One subsystem of S6_minglc_871_04-11-2021 (andreas-wagner-uzh/community-assembly-2022), a genome-scale metabolic model of an organism or community that the file does not name: 10 reactions.
The model file names no subsystems; reactions are grouped by the subsystem or pathway that their identifiers have in BiGG, VMH, KEGG or MetaCyc, so a group may be only a fragment of its pathway.

1. L-Cysteine L-homocysteine-lyase (deaminating)
   H2O + L-Cysteine <=> NH3 + Pyruvate + H2S  (cytosol)

2. L-Cysteine:2-oxoglutarate aminotransferase
   2-Oxoglutarate + L-Cysteine <=> L-Glutamate + mercppyr  (cytosol)

3. L-Methionine methanethiol-lyase (deaminating)
   H2O + L-Methionine => NH3 + 2-Oxobutyrate + MTTL  (cytosol)

4. Beta-cystathionase
   H2O + (2R)-2-azaniumyl-4-{[(2R)-2-azaniumyl-2-carboxylatoethyl]sulfanyl}butanoate => NH3 + Pyruvate + Homocysteine  (cytosol)

5. 5'-Methylthioadenosine:orthophosphate
   Phosphate + 5mta => Adenine + methylthioribose-1-phosphate  (cytosol)

6. L-2-Amino-3-mercaptopropionic acid racemase
   L-Cysteine => D-Cysteine  (cytosol)

7. 3-SULFINYL-PYRUVATE-SPON-RXN
   H2O + 3-Sulfinopyruvate => Pyruvate + Sulfite  (cytosol)

8. Acetyl-CoA:L-homoserine O-acetyltransferase
   Acetyl-CoA + hom-L => CoA + O-Acetyl-L-homoserine  (cytosol)

9. 2-hydroxy-3-keto-5-methylthiopentenyl-1-phosphate phophatase
   H2O + 2-Hydroxy-3-keto-5-methylthiopentenyl-1-phosphate => Phosphate + 1,2-dihydroxy-3-keto-5-methylthiopentene  (cytosol)

10. 1,2-dihydroxy-5-(methylthio)pent-1-en-3-one:oxygen oxidoreductase
   O2 + 1,2-dihydroxy-3-keto-5-methylthiopentene => for + 4-methylthio 2-oxobutyrate  (cytosol)

Subsystem: Cysteine and methionine metabolism